AGORA2 Clostridiaceae nov ERR2221328: Pyrimidine catabolism
Organism: Clostridiaceae nov ERR2221328
13 reactions and 9 genes.

- cytosine + H2O + H+ -> Ammonium + uracil in the cytosol. Cytosine Deaminase (EC 3.5.4.1), encoded by ERR2221328.contigs.RAST.CDS.1897.
- phosphate + Uridine <-> alpha-D-Ribose 1-phosphate + uracil in the cytosol. Pyrimidine-Nucleoside Phosphorylase (Uracil) (EC 2.4.2.2, 2.4.2.3), encoded by ERR2221328.contigs.RAST.CDS.2541 or ERR2221328.contigs.RAST.CDS.1268.
- cytosine + alpha-D-Ribose 1-phosphate <-> Cytidine + phosphate in the cytosol. pyrimidine nucleoside phosphorylase cytosine (EC 2.4.2.2), encoded by ERR2221328.contigs.RAST.CDS.2541.
- Cytidine + H2O + H+ -> Ammonium + Uridine in the cytosol. Cytidine Deaminase (EC 3.5.4.5), encoded by ERR2221328.contigs.RAST.CDS.2747.
- dCMP + H2O + H+ <-> dUMP + Ammonium in the cytosol. DCMP Deaminase (EC 3.5.4.12), encoded by ERR2221328.contigs.RAST.CDS.659.
- dUMP + H2O -> Deoxyuridine + phosphate in the cytosol. 5-Nucleotidase (dUMP) (EC 3.1.3.5, 3.1.3.89), encoded by ERR2221328.contigs.RAST.CDS.2681 or ERR2221328.contigs.RAST.CDS.2680.
- dUTP + H2O -> dUMP + H+ + Diphosphate in the cytosol. DUTP Diphosphatase (EC 3.6.1.-, 3.6.1.23, 3.6.1.9), encoded by ERR2221328.contigs.RAST.CDS.2199 or ERR2221328.contigs.RAST.CDS.1972.
- 5-Methylcytosine + H2O + H+ -> Ammonium + Thymine in the cytosol. 5-Methylcytosine aminohydrolase (EC 3.5.4.1), encoded by ERR2221328.contigs.RAST.CDS.1897.
- H2O + UMP -> phosphate + Uridine in the cytosol. 5-Nucleotidase (UMP) (EC 3.1.3.5), encoded by ERR2221328.contigs.RAST.CDS.2681 or ERR2221328.contigs.RAST.CDS.2680.
- dCMP + H2O -> Deoxycytidine + phosphate in the cytosol. 5-Nucleotidase (dCMP) (EC 3.1.3.5, 3.1.3.89), encoded by ERR2221328.contigs.RAST.CDS.2680 or ERR2221328.contigs.RAST.CDS.2681.
- Deoxycytidine + H2O + H+ -> Deoxyuridine + Ammonium in the cytosol. Deoxycytidine Deaminase (EC 3.5.4.5), encoded by ERR2221328.contigs.RAST.CDS.2747.
- CMP + H2O -> Cytidine + phosphate in the cytosol. 5-Nucleotidase (CMP) (EC 3.1.3.5, 3.1.3.91), encoded by ERR2221328.contigs.RAST.CDS.2681 or ERR2221328.contigs.RAST.CDS.2680.
- dTMP + H2O -> phosphate + Thymidine in the cytosol. 5-Nucleotidase (dTMP) (EC 3.1.3.35, 3.1.3.5, 3.1.3.89), encoded by ERR2221328.contigs.RAST.CDS.2681 or ERR2221328.contigs.RAST.CDS.2680.

Genes: ERR2221328.contigs.RAST.CDS.1897, ERR2221328.contigs.RAST.CDS.2747, ERR2221328.contigs.RAST.CDS.659, ERR2221328.contigs.RAST.CDS.2199, ERR2221328.contigs.RAST.CDS.1972, ERR2221328.contigs.RAST.CDS.2681, ERR2221328.contigs.RAST.CDS.2680, ERR2221328.contigs.RAST.CDS.2541, ERR2221328.contigs.RAST.CDS.1268